One subsystem of HS_578T (SysBioChalmers/EnzymeConstrained_humanModels), a genome-scale metabolic model of Homo sapiens: 36 reactions and 47 genes.

- ethanol + NAD+ → acetaldehyde + H+ + NADH in the cytosol. HMR_3905 (EC 1.1.1.1, 1.1.1.71), encoded by PTGR3 or ADH5. PMID 10868354, 12491384, 12818203, 14674758, 15289102, 15299346, 15327949, 15682493, 15713978.
- acetaldehyde + H2O + NADP+ → acetate + 2 H+ + NADPH in the cytosol. HMR_4283 (EC 1.2.1.5), encoded by ALDH3B1 or ALDH1A3. PMID 16411662, 2060039, 7779080, 8155713, 8605195, 9228057.
- acetate + ATP + CoA → acetyl-CoA + AMP + PPi in the cytosol. HMR_4097 (EC 6.2.1.1), encoded by ACSS2. PMID 10843999, 11150295, 2884217, 4737256, 5995.
- acetate + ATP + H+ → acetyl adenylate + PPi in the cytosol. HMR_4133 (EC 6.2.1.1), encoded by ACSS2. PMID 10843999, 14086739, 238571, 2901103.
- acetyl adenylate + CoA → acetyl-CoA + AMP + H+ in the cytosol. HMR_4108 (EC 6.2.1.1), encoded by ACSS2. PMID 10843999, 14086739, 238571, 2901103.
- ethanol + NADP+ → acetaldehyde + H+ + NADPH in the cytosol. HMR_3907 (EC 1.1.1.2), encoded by AKR1A1.
- H+ + NADH + pyruvate ⇌ L-lactate + NAD+ in the peroxisome. HMR_4281 (EC 1.1.1.27), encoded by LDHB or LDHA or UEVLD. PMID 12042361, 17045662, 7449128, 9927705.
- acetaldehyde + H2O + NAD+ → acetate + 2 H+ + NADH in the mitochondria. HMR_8357 (EC 1.2.1.3), encoded by ALDH3A2 or ALDH1B1 or ALDH9A1 or ALDH7A1.
- H2O + methylglyoxal + NADP+ → 2 H+ + NADPH + pyruvate in the cytosol. HMR_4360 (EC 1.2.1.49), encoded by PTGR3. PMID 20958, 4383524, 4391087, 6014, 7107625, 7107626, 7144586, 7763257, 7993370.
- H+ + NADH + pyruvate ⇌ L-lactate + NAD+ in the cytosol. HMR_4388 (EC 1.1.1.27), encoded by LDHB or LDHA or UEVLD. PMID 12042361, 17045662, 7449128, 9927705.
- 2-phospho-D-glycerate ⇌ H2O + PEP in the cytosol. HMR_4363 (EC 4.2.1.11), encoded by ENO1 or ENO3 or ENO2. PMID 3536714, 7357031.
- ADP + H+ + PEP → ATP + pyruvate in the cytosol. HMR_4358 (EC 2.7.1.40), encoded by PKM or TMEM54 or HCN3. PMID 1009117, 7154942.
- 2-phospho-D-glycerate ⇌ 3-phospho-D-glycerate in the cytosol. HMR_4365 (EC 5.4.2.11), encoded by PGAM1 or BPGM. PMID 2840859, 6322090, 9688259.
- 1,3-bisphospho-D-glycerate + ADP ⇌ 3-phospho-D-glycerate + ATP in the cytosol. HMR_4368 (EC 2.7.2.3), encoded by PGK1 or MIA3. PMID 367367, 4203909.
- 1,3-bisphospho-D-glycerate + H2O → 3-phospho-D-glycerate + H+ + Pi in the cytosol. HMR_4370 (EC 3.6.1.7), encoded by ACYP1 or ACYP2.
- 1,3-bisphospho-D-glycerate → 2,3-bisphospho-D-glycerate + H+ in the cytosol. HMR_4371 (EC 5.4.2.1, 5.4.2.4), encoded by PGAM1 or BPGM.
- 2,3-bisphospho-D-glycerate + H2O → 3-phospho-D-glycerate + Pi in the cytosol. HMR_4372 (EC 3.1.3.13), encoded by BPGM.
- 1,3-bisphospho-D-glycerate + H+ + NADH ⇌ GAP + NAD+ + Pi in the cytosol. HMR_4373 (EC 1.2.1.12), encoded by GAPDH. PMID 12027953, 14993695, 3370218, 7144574.
- DHAP + GAP ⇌ fructose-1,6-bisphosphate in the cytosol. HMR_4375 (EC 4.1.2.13), encoded by ALDOA or LOC112694756. PMID 10641038, 10797566, 12417303, 12676688, 1392515, 2752067.
- DHAP ⇌ GAP in the cytosol. HMR_4391 (EC 5.3.1.1), encoded by TPI1. PMID 1168838, 15262334, 15522269, 1959537, 2339591.
- glucose-1-phosphate ⇌ glucose-6-phosphate in the cytosol. HMR_4396 (EC 5.4.2.2, 5.4.2.5, 5.4.2.6, 5.2.2.2), encoded by PGM1 or PGM2. PMID 600270.
- fructose-6-phosphate ⇌ glucose-6-phosphate in the cytosol. HMR_4381 (EC 5.3.1.9), encoded by GPI. PMID 2272676, 2843500.
- beta-D-glucose-6-phosphate ⇌ glucose-6-phosphate in the cytosol. Alpha-D-Glucose 6-Phosphate Ketol-Isomerase (EC 5.3.1.9), encoded by GPI.
- glucose-6-phosphate + H2O → glucose + Pi in the endoplasmic reticulum. HMR_4521 (EC 3.1.3.9), encoded by G6PC3. PMID 12101013, 12485600, 1662952, 6291517, 6321405, 6935637.
- H+ + lipoamide + pyruvate → CO2 + S-acetyldihydrolipoamide in the mitochondria. HMR_6410 (EC 1.2.4.1), encoded by PDHA1 and PDHB. PMID 18032470, 2323578, 2748588.
- CoA + S-acetyldihydrolipoamide → acetyl-CoA + dihydrolipoamide in the mitochondria. HMR_6412 (EC 2.3.1.12), encoded by DLD and PDHA1 and DLAT and PDHB. PMID 12108679, 14741190.
- beta-D-glucose ⇌ glucose in the cytosol. HMR_7745 (EC 5.1.3.3), encoded by GALM.
- ATP + glucose → ADP + glucose-6-phosphate + H+ in the cytosol. HMR_4394 (EC 2.7.1.1, 2.7.1.2, 2.7.1.147), encoded by HK1 or ADPGK or HK2. PMID 16906315, 7061426, 7150652, 8717435.
- ATP + beta-D-glucose → ADP + beta-D-glucose-6-phosphate + H+ in the cytosol. HMR_7746 (EC 2.7.1.1, 2.7.1.2), encoded by HK1 or HK2.
- beta-D-glucose-6-phosphate ⇌ fructose-6-phosphate in the cytosol. Beta-D-Glucose 6-Phosphate Ketol-Isomerase (EC 5.3.1.9), encoded by GPI.
- ATP + fructose-6-phosphate → ADP + fructose-1,6-bisphosphate + H+ in the cytosol. HMR_4379 (EC 2.7.1.11), encoded by PFKP or PFKL or PFKM. PMID 12049998, 5667967.
- fructose-6-phosphate + UTP → fructose-1,6-bisphosphate + H+ + UDP in the cytosol. HMR_4301 (EC 2.7.1.11), encoded by PFKP or PFKL or PFKM or CFAP410. PMID 11945275, 4276999.
- ADP + beta-D-glucose → AMP + beta-D-glucose-6-phosphate + H+ in the cytosol. HMR_7747 (EC 2.7.1.147), encoded by ADPGK.
- ethanol + H2O2 → acetaldehyde + 2 H2O in the peroxisome. HMR_8360 (EC 1.11.1.6), encoded by CAT.
- FAD [mitochondria] + sn-glycerol-3-phosphate [cytosol] → DHAP [cytosol] + FADH2 [mitochondria]. Glycerol-3-Phosphate Dehydrogenase (FAD), Mitochondrial (EC 1.1.99.5), encoded by GPD2. PMID 11385633, 8549872.
- DHAP + erythrose-4-phosphate → sedoheptulose-1,7-bisphosphate in the cytosol. HMR_4355 (EC 4.1.2.13), encoded by ALDOA or LOC112694756. PMID 10214945, 2198022, 4052378, 4084320, 6952783.

Genes: PTGR3, ADH5, AKR1A1, ACSS2, LDHB, LDHA, UEVLD, ALDH3B1, ALDH1A3, ALDH3A2, ALDH1B1, ALDH9A1, ALDH7A1, PFKP, PFKL, PFKM, CFAP410, ALDOA, LOC112694756, PKM, TMEM54, HCN3, ENO1, ENO3, ENO2, PGAM1, BPGM, PGK1, MIA3, ACYP1, ACYP2, GAPDH, GPI, TPI1, HK1, ADPGK, HK2, PGM1, PGM2, G6PC3, PDHA1, PDHB, DLD, DLAT, GALM, CAT, GPD2

Subsystem: Glycolysis / Gluconeogenesis